One subsystem of AGORA 1.03 Pseudomonas nitroreducens HBP1, a genome-scale metabolic model of Pseudomonas nitroreducens HBP1: 3 reactions and 4 genes.

1. 4 hydroxybenzoate carboxy lyase phenol forming
   4-hydroxybenzoate + H+ ⇌ CO2 + Phenol  (cytosol)
   Genes: g.214879.CDS.2570

2. 4-Nitrophenyl phosphate phosphohydrolase
   4-nitrophenyl phosphate(2-) + H2O → H+ + phosphate + 4-Hydroxynitrobenzene, p-Nitrophenol  (cytosol)
   Genes: g.214879.CDS.4381

3. Acylamide aminohydrolase
   Benzamide + H2O → benzoate + Ammonium  (cytosol)
   Genes: g.214879.CDS.4634 or g.214879.CDS.5751

Genes: g.214879.CDS.2570, g.214879.CDS.4381, g.214879.CDS.4634, g.214879.CDS.5751

Subsystem: Aminobenzoate degradation